Thermoanaerobacter_sp._X514_SEED_model (yw595/SEED): Propanediol utilization
Organism: Thermoanaerobacter sp. X514
3 reactions and 4 genes.

- Glycerol -> H2O + Lactaldehyde in the cytosol. Glycerol hydro-lyase (EC 4.2.1.30), encoded by peg.1905 and peg.1906 and peg.1907.
- Phosphate + H+ + Propionyl-CoA <-> CoA + Propionyl phosphate in the cytosol. acetyl-CoA:phosphate acetyltransferase (EC 2.3.1.8), encoded by peg.1694.
- 1,2-Propanediol -> H2O + Propanal in the cytosol. Propane-1,2-diol hydro-lyase (EC 4.2.1.28), encoded by peg.1905 and peg.1906 and peg.1907.